Phenylalanine metabolism in Actinoplanes missouriensis (strain ATCC 14538 / DSM 43046 / CBS 188.64 / JCM 3121 / NCIMB 12654 / NBRC 102363 / 431)
Subsystem of Path2Models BMID000000141067, a genome-scale metabolic model of Actinoplanes missouriensis (strain ATCC 14538 / DSM 43046 / CBS 188.64 / JCM 3121 / NCIMB 12654 / NBRC 102363 / 431). It holds 22 reactions and 31 genes.
The model assigns no subsystems; reactions are grouped by the KEGG pathway of their KEGG reaction, so a group may be only a fragment of its pathway. Arrows are two-way because the pipeline did not curate directions.

- H2O + 2-Hydroxy-2,4-pentadienoate ⇌ 4-hydroxy-2-oxopentanoate in the intracellular. R02601 (EC 4.2.1.-, 4.2.1.80), encoded by AMIS_19120.
- pyruvate + acetaldehyde ⇌ 4-hydroxy-2-oxopentanoate in the intracellular. 4-hydroxy-2-oxopentanoate pyruvate-lyase (acetaldehyde-forming) (EC 4.1.3.39), encoded by AMIS_19100.
- 2-oxoglutarate + L-phenylalanine ⇌ keto-phenylpyruvate + L-glutamate in the intracellular. L-Phenylalanine:2-oxoglutarate aminotransferase (EC 2.6.1.1, 2.6.1.24, 2.6.1.42, 2.6.1.5, 2.6.1.57, 2.6.1.58, 2.6.1.60, 2.6.1.7, 2.6.1.9), encoded by AMIS_10860 or AMIS_15420 or AMIS_77430.
- CO(2) + (2-hydroxyphenyl)acetate ⇌ keto-phenylpyruvate + dioxygen in the intracellular. Phenylpyruvate:oxygen oxidoreductase (hydroxylating,decarboxylating) (EC 1.13.11.27), encoded by AMIS_42960 or AMIS_66660.
- H2O + dioxygen + phenylethylamine ⇌ NH4(+) + hydrogen peroxide + phenylacetaldehyde in the intracellular. Phenethylamine:oxygen oxidoreductase (deaminating) (EC 1.4.3.21, 1.4.3.22, 1.4.3.4, 1.4.3.6), encoded by AMIS_26990.
- H(+) + H2O + 2-phenylacetamide ⇌ H(+) + NH4(+) + phenylacetate in the intracellular. 2-phenylacetamide amidohydrolase (EC 3.5.1.4), encoded by AMIS_56550 or AMIS_8000.
- H2O + NAD(+) + L-phenylalanine ⇌ H(+) + NADH(2-) + NH4(+) + keto-phenylpyruvate in the intracellular. L-phenylalanine:NAD+ oxidoreductase (deaminating) (EC 1.4.1.20, 1.4.1.9), encoded by AMIS_10860 or AMIS_15420 or AMIS_77430.
- H(+) + NADH(2-) + phenylacetaldehyde ⇌ 2-phenylethanol + NAD(+) in the intracellular. Phenylethylalcohol:NAD+ oxidoreductase (EC 1.1.1.1, 1.1.1.90), encoded by AMIS_23030.
- H(+) + NADH(2-) + dioxygen + (2E)-3-phenylprop-2-enoate ⇌ (2E)-3-(cis-5,6-dihydroxycyclohexa-1,3-dien-1-yl)prop-2-enoate + NAD(+) in the intracellular. trans-cinnamate,NADH:oxygen oxidoreductase (2,3-hydroxylating) (EC 1.14.12.19), encoded by AMIS_16280.
- H(+) + NADH(2-) + 3-phenylpropionate + dioxygen ⇌ 3-(cis-5,6-dihydroxycyclohexa-1,3-dienyl)propanoate + NAD(+) in the intracellular. 3-phenylpropanoate,NADH:oxygen oxidoreductase (2,3-hydroxylating) (EC 1.14.12.19), encoded by AMIS_16280.
- H(+) + NADH(2-) + 3-oxoadipyl-CoA(5-) ⇌ 3-hydroxyadipyl-CoA + NAD(+) in the intracellular. (S)-3-hydroxyacyl-CoA:NAD+ oxidoreductase (EC 1.1.1.157, 1.1.1.35), encoded by AMIS_71840 or AMIS_60620.
- H2O + 2,3-didehydroadipoyl-CoA ⇌ 3-hydroxyadipyl-CoA in the intracellular. (3S)-3-hydroxyacyl-CoA hydro-lyase (EC 4.2.1.17), encoded by AMIS_19260 or AMIS_19440 or AMIS_21700 or AMIS_39540 or AMIS_43190 or AMIS_60620.
- H(+) + NADH(2-) + acetyl-CoA(4-) ⇌ CoA + acetaldehyde + NAD(+) in the intracellular. acetaldehyde:NAD+ oxidoreductase (CoA-acetylating) (EC 1.2.1.10), encoded by AMIS_19110 or AMIS_7250.
- H2O + dioxygen + L-phenylalanine ⇌ NH4(+) + keto-phenylpyruvate + hydrogen peroxide in the intracellular. L-Phenylalanine:oxygen oxidoreductase (deaminating) (EC 1.4.3.2), encoded by AMIS_10860 or AMIS_15420 or AMIS_77430.
- pyruvate + L-phenylalanine ⇌ keto-phenylpyruvate + L-alanine zwitterion in the intracellular. L-phenylalanine:pyruvate aminotransferase (EC 2.6.1.58), encoded by AMIS_10860 or AMIS_15420 or AMIS_77430.
- dioxygen + L-phenylalanine ⇌ CO(2) + 2-phenylacetamide in the intracellular. L-Phenylalanine:oxygen 2-oxidoreductase (decarboxylating) (EC 1.11.1.21, 1.11.1.7), encoded by AMIS_45620.
- H2O + 2-(1,2-epoxy-1,2-dihydrophenyl)acetyl-CoA + NADP(+) ⇌ H(+) + dioxygen + phenylacetyl-CoA(4-) + NADPH in the intracellular. phenylacetyl-CoA:oxygen oxidoreductase (1,2-epoxidizing) (EC 1.14.13.149), encoded by AMIS_43460 or AMIS_43470 or AMIS_43480 or AMIS_43490 or AMIS_43500.
- benzoate + glycine ⇌ N-benzoylglycine + H2O in the intracellular. N-Benzoylglycine amidohydrolase (EC 3.5.1.32), encoded by AMIS_35160 or AMIS_8440.
- oxepin-CoA ⇌ 2-(1,2-epoxy-1,2-dihydrophenyl)acetyl-CoA in the intracellular. 2-(1,2-epoxy-1,2-dihydrophenyl)acetyl-CoA isomerase (EC 5.3.3.18), encoded by AMIS_75650.
- H2O + oxepin-CoA ⇌ 3-oxo-5,6-dehydrosuberyl-CoA semialdehyde in the intracellular. 2-oxepin-2(3H)-ylideneacetyl-CoA hydrolyase (EC 3.7.1.16), encoded by AMIS_43510.
- H2O + 3-oxo-5,6-dehydrosuberyl-CoA semialdehyde + NADP(+) ⇌ 2 H(+) + 3-oxo-5,6-dehydrosuberyl-CoA + NADPH in the intracellular. 3-oxo-5,6-dehydrosuberyl-CoA semialdehyde:NADP+ oxidoreductase (EC 1.17.1.7), encoded by AMIS_43510.
- CoA + 3-oxo-5,6-dehydrosuberyl-CoA ⇌ acetyl-CoA(4-) + 2,3-didehydroadipoyl-CoA in the intracellular. R09839, encoded by AMIS_75650.